# Cardiolipin Biosynthesis CL(10:0/a-13:0/18:2(9Z,11Z)/25:0) (SMP0179277)

Organism: Homo sapiens
Category: Metabolic

## Description
Cardiolipin (CL) is an important component of the inner mitochondrial membrane where it constitutes about 20% of the total lipid composition. It is essential for the optimal function of numerous enzymes that are involved in mitochondrial energy metabolism (Wikipedia). Cardiolipin biosynthesis occurs mainly in the mitochondria, but there also exists an alternative synthesis route for CDP-diacylglycerol that takes place in the endoplasmic reticulum. This second route may supplement this pathway. All membrane-localized enzymes are coloured dark green in the image. First, dihydroxyacetone phosphate (or glycerone phosphate) from glycolysis is used by the cytosolic enzyme glycerol-3-phosphate dehydrogenase [NAD(+)] to synthesize sn-glycerol 3-phosphate. Second, the mitochondrial outer membrane enzyme glycerol-3-phosphate acyltransferase esterifies an acyl-group to the sn-1 position of sn-glycerol 3-phosphate to form 1-acyl-sn-glycerol 3-phosphate (lysophosphatidic acid or LPA). Third, the enzyme 1-acyl-sn-glycerol-3-phosphate acyltransferase converts LPA into phosphatidic acid (PA or 1,2-diacyl-sn-glycerol 3-phosphate) by esterifying an acyl-group to the sn-2 position of the glycerol backbone. PA is then transferred to the inner mitochondrial membrane to continue cardiolipin synthesis. Fourth, magnesium-dependent phosphatidate cytidylyltransferase catalyzes the conversion of PA into CDP-diacylglycerol. Fifth, CDP-diacylglycerol--glycerol-3-phosphate 3-phosphatidyltransferase synthesizes phosphatidylglycerophosphate (PGP). Sixth, phosphatidylglycerophosphatase and protein-tyrosine phosphatase dephosphorylates PGP to form phosphatidylglycerol (PG). Last, cardiolipin synthase catalyzes the synthesis of cardiolipin by transferring a phosphatidyl group from a second CDP-diacylglycerol to PG. It requires a divalent metal cation cofactor.

## References
PMID 16678169, PMID 21173190, PMID 22409430, PMID 18238778, PMID 16460752, PMID 24549054, PMID 7772607, PMID 14702039, PMID 17974005